GCF_000203855.3_ASM20385v3_genomic (zimmmermann-kogadeeva-group/GEMsembler): oleate biosynthesis III (cyanobacteria)
Organism: an organism or community that the file does not name
17 reactions.

1. Acyl-CoA:2-acyl-sn-glycerol-3-phosphate O-acyltransferase, EC 2.3.1.51
   Acyl-CoA + 2-Acyl-sn-glycerol 3-phosphate -> H+ + CoA + 1,2-diacyl-sn-glycerol 3-phosphate  (cytosol)
   KEGG R02242; MetaNetX MNXR107401

2. 1-tetradecanoyl-sn-glycerol 3-phosphate O-acyltransferase (n-C12:0), EC 2.3.1.51
   H+ + Dodecanoyl-ACP + 1-dodecanoyl-sn-glycerol 3-phosphate -> ACP + 1,2-didodecanoyl-sn-glycerol 3-phosphate  (cytosol)

3. 1-tetradecanoyl-sn-glycerol 3-phosphate O-acyltransferase (n-C14:0), EC 2.3.1.51
   H+ + Myristoyl-ACP + 1-tetradecanoyl-sn-glycerol 3-phosphate <-> ACP + 1,2-ditetradecanoyl-sn-glycerol 3-phosphate  (cytosol)
   MetaNetX MNXR120588

4. 1-tetradec-7-enoyl-sn-glycerol 3-phosphate O-acyltransferase (n-C14:1), EC 2.3.1.51
   Tetradecenoyl-ACP + 1-tetradec-7-enoyl-sn-glycerol 3-phosphate -> ACP + 1,2-ditetradec-7-enoyl-sn-glycerol 3-phosphate  (cytosol)

5. 1-hexadecanoyl-sn-glycerol 3-phosphate O-acyltransferase (n-C16:0), EC 2.3.1.51
   Palmitoyl-ACP + 1-hexadecanoyl-sn-glycerol 3-phosphate -> ACP + 1,2-dihexadecanoyl-sn-glycerol 3-phosphate  (cytosol)

6. 1-hexadec-7-enoyl-sn-glycerol 3-phosphate O-acyltransferase (n-C16:1), EC 2.3.1.51
   Hexadecenoyl-ACP + 1-hexadec-9-enoyl-sn-glycerol 3-phosphate -> ACP + 1,2-dihexadec-9-enoyl-sn-glycerol 3-phosphate  (cytosol)

7. 1-octadecanoyl-sn-glycerol 3-phosphate O-acyltransferase (n-C18:0), EC 2.3.1.51
   H+ + Octadecanoyl-ACP + 1-octadecanoyl-sn-glycerol 3-phosphate -> ACP + 1,2-dioctadecanoyl-sn-glycerol 3-phosphate  (cytosol)

8. 1-octadec-7-enoyl-sn-glycerol 3-phosphate O-acyltransferase (n-C18:1), EC 2.3.1.51
   Octadecenoyl-ACP + 1-octadec-11-enoyl-sn-glycerol 3-phosphate -> ACP + 1,2-dioctadec-11-enoyl-sn-glycerol 3-phosphate  (cytosol)

9. palmitoyl-1-acylglycerol-3-phosphate O-acyltransferase, EC 2.3.1.51
   Palmitoyl-CoA + 1-hexadecanoyl-sn-glycerol 3-phosphate -> CoA + 1,2-dihexadecanoyl-sn-glycerol 3-phosphate  (cytosol)

10. myristoyl-1-acylglycerol-3-phosphate O-acyltransferase, EC 2.3.1.51
   H+ + Myristoyl-CoA + 1-tetradecanoyl-sn-glycerol 3-phosphate -> CoA + 1,2-ditetradecanoyl-sn-glycerol 3-phosphate  (cytosol)
   MetaNetX MNXR120587

11. stearoyl-1-acylglycerol-3-phosphate O-acyltransferase, EC 2.3.1.51
   H+ + strcoa + 1-octadecanoyl-sn-glycerol 3-phosphate -> CoA + 1,2-dioctadecanoyl-sn-glycerol 3-phosphate  (cytosol)

12. isoheptadecanoyl-1-acylglycerol-3-phosphate O-acyltransferase, EC 2.3.1.51
   fa11coa + 1-isoheptadecanoyl-sn-glycerol 3-phosphate -> H+ + CoA + 1,2-diisoheptadecanoyl-sn-glycerol 3-phosphate  (cytosol)

13. anteisoheptadecanoyl-1-acylglycerol-3-phosphate O-acyltransferase, EC 2.3.1.51
   fa12coa + 1-anteisoheptadecanoyl-sn-glycerol 3-phosphate -> H+ + CoA + 1,2-dianteisoheptadecanoyl-sn-glycerol 3-phosphate  (cytosol)

14. isotetradecanoyl-1-acylglycerol-3-phosphate O-acyltransferase, EC 2.3.1.51
   fa1coa + 1-isotetradecanoyl-sn-glycerol 3-phosphate -> H+ + CoA + 1,2-diisotetradecanoyl-sn-glycerol 3-phosphate  (cytosol)

15. isopentadecanoyl-1-acylglycerol-3-phosphate O-acyltransferase, EC 2.3.1.51
   fa3coa + 1-isopentadecanoyl-sn-glycerol 3-phosphate -> H+ + CoA + 1,2-diisopentadecanoyl-sn-glycerol 3-phosphate  (cytosol)

16. anteisopentadecanoyl-1-acylglycerol-3-phosphate O-acyltransferase, EC 2.3.1.51
   fa4coa + 1-anteisopentadecanoyl-sn-glycerol 3-phosphate -> H+ + CoA + 1,2-dianteisopentadecanoyl-sn-glycerol 3-phosphate  (cytosol)

17. isohexadecanoyl-1-acylglycerol-3-phosphate O-acyltransferase, EC 2.3.1.51
   fa6coa + 1-isohexadecanoyl-sn-glycerol 3-phosphate -> H+ + CoA + 1,2-diisohexadecanoyl-sn-glycerol 3-phosphate  (cytosol)